Model Exported from COBRA Toolbox (emilpaulitz/PCM): C5-Branched dibasic acid metabolism
Organism: an organism or community that the file does not name
9 reactions and 3 genes.

reaction | equation | compartment | EC | gene rule | PMID
R00994_EXP_1: (2R,3S)-3-methylmalate:NAD+ oxidoreductase | Nicotinamide adenine dinucleotide - reduced + 2 H+, proton + 2-Oxobutanoate + CO2, carbon dioxide + 1.34583 prot_Q9SA14 => D-erythro-3-Methylmalate + Nicotinamide adenine dinucleotide | chloroplast | 1.1.1.85 | At1g31180 | -
R00994_REV_EXP_1: (2R,3S)-3-methylmalate:NAD+ oxidoreductase (reversible) | D-erythro-3-Methylmalate + Nicotinamide adenine dinucleotide + 1.34583 prot_Q9SA14 => Nicotinamide adenine dinucleotide - reduced + 2 H+, proton + 2-Oxobutanoate + CO2, carbon dioxide | chloroplast | 1.1.1.85 | At1g31180 | -
R00994_EXP_2: (2R,3S)-3-methylmalate:NAD+ oxidoreductase | Nicotinamide adenine dinucleotide - reduced + 2 H+, proton + 2-Oxobutanoate + CO2, carbon dioxide + 1.33122 prot_P93832 => D-erythro-3-Methylmalate + Nicotinamide adenine dinucleotide | chloroplast | 1.1.1.85 | At1g80560 | -
R00994_REV_EXP_2: (2R,3S)-3-methylmalate:NAD+ oxidoreductase (reversible) | D-erythro-3-Methylmalate + Nicotinamide adenine dinucleotide + 1.33122 prot_P93832 => Nicotinamide adenine dinucleotide - reduced + 2 H+, proton + 2-Oxobutanoate + CO2, carbon dioxide | chloroplast | 1.1.1.85 | At1g80560 | -
R00994_EXP_3: (2R,3S)-3-methylmalate:NAD+ oxidoreductase | Nicotinamide adenine dinucleotide - reduced + 2 H+, proton + 2-Oxobutanoate + CO2, carbon dioxide + 1.35549 prot_Q9FMT1 => D-erythro-3-Methylmalate + Nicotinamide adenine dinucleotide | chloroplast | 1.1.1.85 | At5g14200 | -
R00994_REV_EXP_3: (2R,3S)-3-methylmalate:NAD+ oxidoreductase (reversible) | D-erythro-3-Methylmalate + Nicotinamide adenine dinucleotide + 1.35549 prot_Q9FMT1 => Nicotinamide adenine dinucleotide - reduced + 2 H+, proton + 2-Oxobutanoate + CO2, carbon dioxide | chloroplast | 1.1.1.85 | At5g14200 | -
R07399: rxn05109 | H2O, water + Pyruvate + [FA0705] CoA 2:0 [Acetyl coenzyme A] + H+, proton + 0.447296 prot_standard => (R)-2-Methylmalate + Coenzyme A | chloroplast | 2.3.3.21 | - | -
R03896: (R)-2-methylmalate hydro-lyase (2-methylmaleate-forming) | (R)-2-Methylmalate + 0.447296 prot_standard => H2O, water + 2-Methylmaleate | chloroplast | 4.2.1.35 | - | -
R03898: 2-methylmaleate hydratase; | H2O, water + 2-Methylmaleate + 0.447296 prot_standard => D-erythro-3-Methylmalate | chloroplast | 4.2.1.35 | - | -